One subsystem of Path2Models BMID000000141614, a genome-scale metabolic model of Acetobacter pasteurianus IFO 3283-22: 4 reactions and 4 genes.
The model assigns no subsystems; reactions are grouped by the KEGG pathway of their KEGG reaction, so a group may be only a fragment of its pathway. Arrows are two-way because the pipeline did not curate directions.

1. D-Ribulose-5-phosphate 3-epimerase, EC 5.1.3.1
   D-xylulose 5-phosphate(2-) <-> D-ribulose 5-phosphate(2-)  (intracellular)
   Genes: APA22_08750

2. UTP:alpha-D-glucose-1-phosphate uridylyltransferase, EC 2.7.7.9
   H(+) + diphosphate(3-) + UDP-D-glucose(2-) <-> H(+) + UTP (3-) + alpha-D-glucose 1-phosphate(2-)  (intracellular)
   Genes: APA22_11170

3. UDP-glucose:NAD+ 6-oxidoreductase, EC 1.1.1.22
   H2O + UDP-D-glucose(2-) + 2 NAD(+) <-> 3 H(+) + 2 NADH(2-) + UDP-alpha-D-glucuronate(3-)  (intracellular)
   Genes: APA22_17690

4. D-Mannonate:NAD+ 5-oxidoreductase, EC 1.1.1.57
   H(+) + NADH(2-) + D-fructuronate <-> D-mannonate + NAD(+)  (intracellular)
   Genes: APA22_40070

Genes: APA22_08750, APA22_11170, APA22_17690, APA22_40070

Subsystem: Pentose and glucuronate interconversions